Sphingolipid metabolism in Escherichia coli ABU 83972
Subsystem of AGORA2 Escherichia coli ABU 83972, a genome-scale metabolic model of Escherichia coli ABU 83972, version 2.01. It holds 13 reactions and 8 genes.

reaction | equation | compartment | EC | gene rule | PMID
AGAGGCERH: N-Acetyl-D-galactosaminyl-(N-acetylneuraminyl)-D-galactosyl-D-glucosylceramide Hydrolase | N-Acetyl-D-galactosaminyl-1,4-beta-N-acetylneuraminyl-2,3-alpha-D- galactosyl-1,4-beta-D-glucosylceramide + H2O ⇌ N-acetylneuraminate + GA2 | cytosol | - | WP_000871498.1 | -
DGALGCH: (N-Acetylneuraminyl)-D-galactosyl-D-glucosylceramide hydrolase | beta-D-Galactosyl-1,4-beta-D-glucosylceramide + N-acetylneuraminate ⇌ alpha-N-acetylneuraminosyl-(2->3)-beta-D-galactosyl-(1->4)-beta-D-glucosylceramide(1-) + H2O | cytosol | - | WP_000871498.1 | -
BGBGCGH: beta-D-Galactosyl-1,4-beta-D-glucosylceramide galactohydrolase | beta-D-Galactosyl-1,4-beta-D-glucosylceramide + H2O ⇌ D-Galactose + D-glucosyl-N-acylsphingosine | cytosol | - | WP_000177874.1 or ECABU_RS02190 | -
BGSLGCGH: beta-D-Galactosyl-1,4-beta-D-glucosylceramide galactohydrolase | beta-D-Galactosyl-1,4-beta-D-glucosylceramide + H2O ⇌ beta D-Galactose + D-glucosyl-N-acylsphingosine | cytosol | - | WP_000177874.1 or ECABU_RS02190 | -
HMR_0767: Phosphatidate Phosphatase | ceramide 1-phosphate(2-) + H2O → N-acylsphingosine + phosphate | cytosol | 3.1.3.4 | WP_001298457.1 | -
SMS: Sphingomyelin Synthase (Homo Sapiens) | N-acylsphingosine + Phosphatidylcholine → diglyceride + sphingomyelin betaine | cytosol | - | WP_000461633.1 | -
HMR_0795: Sphingomyelin Phosphodiesterase | H2O + sphingomyelin betaine → choline phosphate(1-) + N-acylsphingosine + H+ | cytosol | 3.1.4.12 | ECABU_RS24065 | -
r0789: S-Adenosyl-L-Methionine:Phosphodimethylethanolamine N-Methyltransferase | Phosphodimethylethanolamine + S-Adenosyl-L-methionine ⇌ S-Adenosyl-L-homocysteine + choline phosphate(1-) | cytosol | 2.1.1.103 | WP_000139092.1 | -
r0788: S-Adenosyl-L-Methionine:Methylethanolamine Phosphate N-Methyltransferase | N-methylethanolaminium phosphate(1-) + S-Adenosyl-L-methionine ⇌ Phosphodimethylethanolamine + S-Adenosyl-L-homocysteine + 2 H+ | cytosol | 2.1.1.103 | WP_000139092.1 | -
HMR_0775: Phosphatidate Phosphatase | H2O + sphingosine 1-phosphate(1-) → phosphate + sphingosine(1+) | cytosol | 3.1.3.4 | WP_001298457.1 | -
NEU21: Sialidase, Cytosol (Neu2) | N-acetylneuraminosyl-D-galactosyl-N-acetyl-D-galactosaminyl-(N-acetylneuraminosyl)-D-galactosyl-D-glucosylceramide dianion + H2O → N-acetylneuraminate + ganglioside GM1 | cytosol | - | WP_000871498.1 | -
SERPT: Serine C-Palmitoyltransferase | H+ + Palmitoyl-CoA (n-C16:0CoA) + L-serine → (2S)-1-hydroxy-3-oxooctadecan-2-aminium + CO2 + CoA | cytosol | 2.3.1.50 | WP_000184858.1 | -
r0787: 3-Sn-Phosphatidate Phosphohydrolase Sphingolipid Metabolism | H2O + (2S,3R)-2-azaniumyl-3-hydroxyoctadecyl phosphate → phosphate + sphinganine(1+) | cytosol | 3.1.3.4 | WP_001298457.1 | -